AGORA2 Bacillus wiedmannii BAG6X1 1, a genome-scale metabolic model of Bacillus wiedmannii BAG6X1 1: subsystems with one or two reactions

Benzoate degradation
- 2-Hydroxymuconate ⇌ 4-Oxalocrotonate in the cytosol. 4-oxalocrotonate tautomerase (EC 5.3.2.6), encoded by Bacillus_wiedmannii_BAG6X1_1__.RAST.CDS.5126.

Carbon fixation pathways in prokaryotes
- 3-hydroxypropanoyl-CoA(4-) ⇌ Water + acryloyl-CoA(4-) in the cytosol. 3-Hydroxypropionyl-CoA hydro-lyase, encoded by Bacillus_wiedmannii_BAG6X1_1__.RAST.CDS.4234.

Aminobenzoate degradation
- 4-nitrophenyl phosphate(2-) + Water → proton + hydrogenphosphate + 4-Hydroxynitrobenzene, p-Nitrophenol in the cytosol. 4-Nitrophenyl phosphate phosphohydrolase (EC 3.1.3.1, 3.1.3.2, 3.1.3.41), encoded by Bacillus_wiedmannii_BAG6X1_1__.RAST.CDS.4064 or Bacillus_wiedmannii_BAG6X1_1__.RAST.CDS.2529.
- Benzamide + Water → benzoate + Ammonium in the cytosol. Acylamide aminohydrolase (EC 3.5.1.4), encoded by Bacillus_wiedmannii_BAG6X1_1__.RAST.CDS.3739.

Phosphonate and phosphinate metabolism
- (2-Aminoethyl)phosphonate + Pyruvate → L-alanine + Phosphonoacetaldehyde in the cytosol. 2 aminoethylphosphonate pyruvate transaminase (EC 2.6.1.37), encoded by Bacillus_wiedmannii_BAG6X1_1__.RAST.CDS.798.

Oxidative phosphorylation
- 4 proton [cytosol] + 0.5 O2 [cytosol] + Ubiquinol-8 [cytosol] → Water [cytosol] + 4 proton [extracellular space] + Ubiquinone-8 [cytosol]. Cytochrome Cbb3 oxidase (Ubiquinol) (EC 1.10.3.10), encoded by 1053194.3.3587_8.peg or 1053194.3.3588_7.peg or 1053194.3.3589_6.peg or 1053194.3.3590_5.peg.
- Water + Diphosphate → proton + 2 hydrogenphosphate in the cytosol. Inorganic Diphosphatase (EC 3.6.1.1), encoded by Bacillus_wiedmannii_BAG6X1_1__.RAST.CDS.2348.

Nucleotide sugar metabolism
- dTTP + D-Glucose 1-phosphate + proton → dTDP-glucose(2-) + Diphosphate in the cytosol. Glucose-1-Phosphate Thymidylyltransferase (EC 2.7.7.24), encoded by Bacillus_wiedmannii_BAG6X1_1__.RAST.CDS.699 or Bacillus_wiedmannii_BAG6X1_1__.RAST.CDS.5008.
- dTDP-glucose(2-) → dTDP-4-dehydro-6-deoxy-alpha-D-glucose(2-) + Water in the cytosol. DTDPglucose 4, 6-Dehydratase (EC 4.2.1.46), encoded by Bacillus_wiedmannii_BAG6X1_1__.RAST.CDS.5006 or Bacillus_wiedmannii_BAG6X1_1__.RAST.CDS.5293 or Bacillus_wiedmannii_BAG6X1_1__.RAST.CDS.2107 or Bacillus_wiedmannii_BAG6X1_1__.RAST.CDS.701.

tRNA Charging
- L-Glutamyl-tRNA(Glu) + proton + Nicotinamide adenine dinucleotide phosphate - reduced → L-Glutamate 1-semialdehyde + Nicotinamide adenine dinucleotide phosphate + tRNA (Glu) in the cytosol. glutamyl-tRNA reductase (EC 1.2.1.70), encoded by Bacillus_wiedmannii_BAG6X1_1__.RAST.CDS.4182.
- ATP + L-glutamate + tRNA (Glu) → AMP + L-Glutamyl-tRNA(Glu) + Diphosphate in the cytosol. Glutamyl-tRNA synthetase (EC 6.1.1.17), encoded by Bacillus_wiedmannii_BAG6X1_1__.RAST.CDS.5645.

Lipopolysaccharide biosynthesis
- D-Glycero-D-manno-heptose 1,7-bisphosphate + Water → D-Glycero-D-manno-heptose 1-phosphate + hydrogenphosphate in the cytosol. D-glycero-D-manno-heptose 1,7-bisphosphate phosphatase (EC 3.1.3.82, 3.1.3.83), encoded by Bacillus_wiedmannii_BAG6X1_1__.RAST.CDS.1710.
- dTDP-4-dehydro-6-deoxy-L-mannose(2-) + proton + Nicotinamide adenine dinucleotide phosphate - reduced ⇌ dTDP-L-rhamnose + Nicotinamide adenine dinucleotide phosphate in the cytosol. dTDP-4-dehydrorhamnose reductase, reversible (EC 1.1.1.133), encoded by Bacillus_wiedmannii_BAG6X1_1__.RAST.CDS.5005 or Bacillus_wiedmannii_BAG6X1_1__.RAST.CDS.702.

Ascorbate and aldarate metabolism
- L-ascorbate + proton ⇌ L-xylo-Hexulonolactone in the cytosol. L-gulono-1,4-lactone oxidase (EC 1.1.3.8), encoded by Bacillus_wiedmannii_BAG6X1_1__.RAST.CDS.143.
- L-gulono-1,4-lactone + O2 → Hydrogen peroxide + L-xylo-Hexulonolactone in the cytosol. L-gulono-1,4-lactone oxidase (EC 1.1.3.8), encoded by Bacillus_wiedmannii_BAG6X1_1__.RAST.CDS.143.

Miscellaneous
- Carbon dioxide + Water ⇌ proton + Bicarbonate in the cytosol. Carboxylic Acid Dissociation (EC 4.2.1.1), encoded by Bacillus_wiedmannii_BAG6X1_1__.RAST.CDS.4538 or Bacillus_wiedmannii_BAG6X1_1__.RAST.CDS.4832.

Selenoamino acid metabolism
- Water + selenomethionine ⇌ 2-Oxobutanoate + Methaneselenol + Ammonium in the cytosol. Cystathionine Gamma-Lyase (EC 4.4.1.1), encoded by 1053194.3.4029.peg.

Biosynthesis of siderophore group nonribosomal peptides
- Water + Isochorismate → 2,3-Dihydro-2,3-dihydroxybenzoate + Pyruvate in the cytosol. isochorismatase (EC 3.3.2.1), encoded by Bacillus_wiedmannii_BAG6X1_1__.RAST.CDS.2486 or Bacillus_wiedmannii_BAG6X1_1__.RAST.CDS.1069 or Bacillus_wiedmannii_BAG6X1_1__.RAST.CDS.3974 or Bacillus_wiedmannii_BAG6X1_1__.RAST.CDS.4829 or Bacillus_wiedmannii_BAG6X1_1__.RAST.CDS.5433.
- Isochorismate → Pyruvate + Salicylic acid, o-Hydroxybenzoic acid in the cytosol. Isochorismate pyruvate-lyase (salicylate-forming) (EC 4.1.99.-), encoded by Bacillus_wiedmannii_BAG6X1_1__.RAST.CDS.3918.

Squalene and cholesterol synthesis
- Isopentenyl diphosphate ⇌ Dimethylallyl diphosphate in the cytosol. Isopentenyl-Diphosphate D-Isomerase (EC 5.3.3.2), encoded by Bacillus_wiedmannii_BAG6X1_1__.RAST.CDS.972.

Naphthalene degradation
- 2-Methylnaphthalene + Fumarate → Naphthyl-2-methyl-succinic acid in the cytosol. Spore photoproduct lyase (EC 4.1.99.-), encoded by Bacillus_wiedmannii_BAG6X1_1__.RAST.CDS.3918.
- Naphthyl-2-methyl-succinic acid + Succinyl-CoA ⇌ Naphthyl-2-methyl-succinyl-CoA + Succinate in the cytosol. Acetyl-CoA:acetoacetyl-CoA transferase, alpha subunit (EC 2.8.3.8) (EC 2.8.3.-), encoded by Bacillus_wiedmannii_BAG6X1_1__.RAST.CDS.1773 and Bacillus_wiedmannii_BAG6X1_1__.RAST.CDS.1774.

Aminophosphonate metabolism
- Water + Phosphonoacetaldehyde → Acetaldehyde + hydrogenphosphate in the cytosol. phosphonoacetaldehyde hydrolase (EC 3.11.1.1), encoded by Bacillus_wiedmannii_BAG6X1_1__.RAST.CDS.797.

Lipoate metabolism
- ATP + Lipoate ⇌ lipoyl-AMP(1-) + Diphosphate in the cytosol. RE1944 (EC 2.3.1.65), encoded by Bacillus_wiedmannii_BAG6X1_1__.RAST.CDS.574.

Plant polysaccharide degradation
- Water + Sucrose → D-Fructose + D-glucose in the cytosol. sucrose hydrolyzing enzyme (EC 3.2.1.26), encoded by Bacillus_wiedmannii_BAG6X1_1__.RAST.CDS.3719.

Zeatin biosynthesis
- 2-[(2R,5Z)-2-Carboxy-4-methylthiazol-5(2H)-ylidene]ethyl phosphate ⇌ 4-Methyl-5-[2-(phosphonooxy)ethyl]-1,3-thiazole-2-carboxylate in the cytosol. Thiazole tautomerase (TenI), encoded by 1053194.3.196_3.peg.

Others
- Water + Peptide-L-methionine + Oxidized thioredoxin ⇌ Peptide-L-methionine (R)-S-oxide + Reduced thioredoxin in the cytosol. Peptide-methionine thioredoxin-disulfide S-oxidoreductase, encoded by Bacillus_wiedmannii_BAG6X1_1__.RAST.CDS.5186.